One subsystem of AGORA2 Bacteroides sp HPS0048, a genome-scale metabolic model of Bacteroides sp HPS0048, version 2.01: 3 reactions.

- cholesterol [extracellular space] <-> cholesterol [periplasm]. cholesterol diffusion extracellular to periplasm, no gene assigned.
- Orotate [extracellular space] <-> Orotate [periplasm]. Orotate diffusion extracellular to periplasm, no gene assigned.
- Pyridoxal 5-phosphate [extracellular space] <-> Pyridoxal 5-phosphate [periplasm]. Pyridoxal 5-phosphate diffusion extracellular to periplasm, no gene assigned.

Subsystem: Transport, extracellular